# Chloroalkane and chloroalkene degradation - Janthinobacterium sp. Marseille
KEGG pathway mms00625
Organism: Janthinobacterium sp. Marseille (Prokaryotes > Bacteria > Betaproteobacteria > Janthinobacterium)
Genes are placed on KEGG's reference pathway by orthology. The organism may not use every step.
Only part of this genome's gene assignments is listed here.
Class: Metabolism > Xenobiotics biodegradation and metabolism

[Reactions]
  Chloroacetic acid => Glycolate. Chloroacetic acid + H2O <=> Glycolate + Hydrochloric acid (R05287, EC 3.8.1.2, 3.8.1.3). Catalysed by 2-haloacid dehalogenase: dhlB (mma_0898); haloacetate dehalogenase: mma_2342.
  trans-3-Chloro-2-propene-1-ol => trans-3-Chloroallyl aldehyde. trans-3-Chloro-2-propene-1-ol + NAD+ <=> trans-3-Chloroallyl aldehyde + NADH + H+ (R05233, EC 1.1.1.1). Catalysed by S-(hydroxymethyl)glutathione dehydrogenase / alcohol dehydrogenase: adhC (mma_0221), adhI (mma_1172).
  cis-3-Chloro-2-propene-1-ol => cis-3-Chloroallyl aldehyde. cis-3-Chloro-2-propene-1-ol + NAD+ <=> cis-3-Chloroallyl aldehyde + NADH + H+ (R05234, EC 1.1.1.1). Catalysed by S-(hydroxymethyl)glutathione dehydrogenase / alcohol dehydrogenase: adhC, adhI.
